Pathway: Metabolic pathways - Trichoderma asperellum (part 7 of 10)
KEGG pathway tasp01100
Organism: Trichoderma asperellum (Eukaryotes > Fungi > Ascomycetes > Sordariomycetes)
Genes are placed on KEGG's reference pathway by orthology. The organism may not use every step.

[Further reactions]
* Acetyl adenylate <=> Acetyl-CoA. Acetyl adenylate + CoA <=> AMP + Acetyl-CoA (R00236, EC 6.2.1.1). Catalysed by acetyl-CoA synthetase: ACU5, TrAFT101_011427.
* Acetaldehyde <=> Acetate. Acetaldehyde + NAD+ + H2O <=> Acetate + NADH + H+ (R00710, EC 1.2.1.3). Catalysed by aldehyde dehydrogenase (NAD+): TrAFT101_004281, CLAH10, TrAFT101_010791, TrAFT101_011752, TrAFT101_010722, TrAFT101_009449, TrAFT101_010820.
* Pyruvate <=> (R)-Lactate. (R)-Lactate + 2 Ferricytochrome c <=> Pyruvate + 2 Ferrocytochrome c + 2 H+ (R00197, EC 1.1.2.4). Catalysed by D-lactate dehydrogenase (cytochrome): TrAFT101_007664 (36608818), TrAFT101_005638 (36611047), TrAFT101_000757 (36615804), TrAFT101_006414 (36618754).
* Acetyl phosphate <=> Acetate. Acetyl phosphate + H2O <=> Acetate + Orthophosphate (R00317, EC 3.6.1.7). Catalysed by acylphosphatase: TrAFT101_003960 (36615623).
* Pyruvate <=> Acetyl-CoA. Pyruvate + CoA + NAD+ <=> Acetyl-CoA + CO2 + NADH + H+ (R00209, EC 1.2.1.104). Catalysed by pyruvate dehydrogenase E1 component subunit alpha: PDA1 (36619428); pyruvate dehydrogenase E1 component subunit beta: PDB1 (36610593); dihydrolipoyl dehydrogenase: DLD1; pyruvate dehydrogenase E2 component (dihydrolipoyllysine-residue acetyltransferase): MRP3 (36607850).
* Pyruvate <=> (R)-Lactate. (R)-Lactate + NAD+ <=> Pyruvate + NADH + H+ (R00704, EC 1.1.1.28). Catalysed by D-lactate dehydrogenase: TrAFT101_007929 (36616736).
* Pyruvate <=> L-Cysteine. L-Cysteine + H2O <=> Hydrogen sulfide + Pyruvate + Ammonia (R00782, EC 4.4.1.1, 4.4.1.13). Catalysed by cystathionine gamma-lyase: CYS3; cysteine-S-conjugate beta-lyase: MET2.
* L-Cystine <=> Thiocysteine. L-Cystine + H2O <=> Pyruvate + Ammonia + Thiocysteine (R02408, EC 4.4.1.1, 4.4.1.13). Catalysed by cystathionine gamma-lyase: CYS3; cysteine-S-conjugate beta-lyase: MET2.
* L-Cysteate <=> 3-Sulfopyruvate. L-Cysteate + 2-Oxoglutarate <=> 3-Sulfopyruvate + L-Glutamate (R02433, EC 2.6.1.1). Catalysed by aspartate aminotransferase, cytoplasmic: TrAFT101_000910, TrAFT101_000049, TrAFT101_000112; aspartate aminotransferase, mitochondrial: GOT2.
* Pyruvate <=> Mercaptopyruvate. Mercaptopyruvate + Thioredoxin <=> Hydrogen sulfide + Pyruvate + Thioredoxin disulfide (R03105, EC 2.8.1.2). Catalysed by thiosulfate/3-mercaptopyruvate sulfurtransferase: TrAFT101_005311 (36612662).
* 3-Sulfinylpyruvate <=> 3-Sulfino-L-alanine. 3-Sulfino-L-alanine + 2-Oxoglutarate <=> 3-Sulfinylpyruvate + L-Glutamate (R02619, EC 2.6.1.1). Catalysed by aspartate aminotransferase, cytoplasmic: TrAFT101_000910, TrAFT101_000049, TrAFT101_000112; aspartate aminotransferase, mitochondrial: GOT2.
* 3-Sulfino-L-alanine <=> L-Cysteine. L-Cysteine + Oxygen <=> 3-Sulfino-L-alanine (R00893, EC 1.13.11.20). Catalysed by cysteine dioxygenase: TrAFT101_001101 (36615866).
* L-Cysteine + [Enzyme]-cysteine <=> [Enzyme]-S-sulfanylcysteine. [Enzyme]-cysteine + L-Cysteine <=> [Enzyme]-S-sulfanylcysteine + L-Alanine (R07460, EC 2.8.1.7). Catalysed by cysteine desulfurase: TrAFT101_003544 (36615697).
* 3-Sulfino-L-alanine <=> Hypotaurine. 3-Sulfino-L-alanine <=> Hypotaurine + CO2 (R02466, EC 4.1.1.15). Catalysed by glutamate decarboxylase: TrAFT101_002994, TrAFT101_004818.
* Taurine <=> L-Cysteate. L-Cysteate <=> Taurine + CO2 (R01682, EC 4.1.1.15). Catalysed by glutamate decarboxylase: TrAFT101_002994, TrAFT101_004818.
* Hypotaurine <=> Taurine. Hypotaurine + NADPH + H+ + Oxygen <=> Taurine + NADP+ + H2O (R12959, EC 1.8.1.-). Catalysed by dimethylaniline monooxygenase (N-oxide forming) / hypotaurine monooxygenase: TrAFT101_000638 (36610008), TrAFT101_002731 (36610656), TrAFT101_011935 (36611006).
* Pyruvate <=> (R)-Lactate. Pyruvate + (R)-2-Hydroxyglutarate <=> (R)-Lactate + 2-Oxoglutarate (R11593, EC 1.1.99.40). Catalysed by (R)-2-hydroxyglutarate---pyruvate transhydrogenase: TrAFT101_003987 (90966426).
* Mercaptopyruvate <=> L-Cysteine. L-Cysteine + 2-Oxoglutarate <=> Mercaptopyruvate + Glutamate (R00896, EC 2.6.1.1). Catalysed by aspartate aminotransferase, cytoplasmic: TrAFT101_000910, TrAFT101_000049, TrAFT101_000112; aspartate aminotransferase, mitochondrial: GOT2.
* Phosphoenolpyruvate <=> Pyruvate. Nucleoside triphosphate + Pyruvate <=> NDP + Phosphoenolpyruvate (R02320, EC 2.7.1.40). Catalysed by pyruvate kinase: PKI1.
* Glyoxylate <=> Glycolate. Glycolate + NAD+ <=> Glyoxylate + NADH + H+ (R00717, EC 1.1.1.26). Catalysed by glyoxylate reductase: TrAFT101_010477, TrAFT101_011390.
* 2-Oxoglutarate <=> Succinyl-CoA. 2-Oxoglutarate + CoA + NAD+ <=> Succinyl-CoA + CO2 + NADH + H+ (R08549, EC 1.2.1.105). Catalysed by 2-oxoglutarate dehydrogenase E1 component: KGD1; dihydrolipoyl dehydrogenase: DLD1; 2-oxoglutarate dehydrogenase E2 component (dihydrolipoamide succinyltransferase): KGD2.
* trans,trans-Farnesyl diphosphate <=> Squalene. 2 trans,trans-Farnesyl diphosphate + NADPH + H+ <=> Squalene + 2 Diphosphate + NADP+ (R06223, EC 2.5.1.21). Catalysed by farnesyl-diphosphate farnesyltransferase: ERG6_2.
* Lanosterol <=> 4,4-Dimethyl-5alpha-cholesta-8,14,24-trien-3beta-ol. Lanosterol + 6 Reduced ferredoxin + 6 H+ + 3 Oxygen <=> 4,4-Dimethyl-5alpha-cholesta-8,14,24-trien-3beta-ol + Formate + 6 Oxidized ferredoxin + 4 H2O (R12323, EC 1.14.15.36). Catalysed by sterol 14alpha-demethylase: CYP51.
* Zymosterol <=> 5alpha-Cholesta-7,24-dien-3beta-ol (R04804, EC 5.3.3.5). Catalysed by cholestenol Delta-isomerase: TrAFT101_002776, TrAFT101_010325.
* Succinate semialdehyde <=> 2,4-Dihydroxyhept-2-enedioate. Succinate semialdehyde + Pyruvate <=> 2,4-Dihydroxyhept-2-enedioate (R01647, EC 4.1.2.52). Catalysed by 4-hydroxy-2-oxoheptanedioate aldolase: TrAFT101_005583 (36609242), TrAFT101_007402 (36609436), TrAFT101_007157 (36609481), TrAFT101_000114 (36619133).
* 2-Methylpropanoyl-CoA <=> 2-Methylprop-2-enoyl-CoA. 2-Methylpropanoyl-CoA + Acceptor <=> 2-Methylprop-2-enoyl-CoA + Reduced acceptor (R02661, EC 1.3.8.5, 1.3.8.7). Catalysed by acyl-CoA dehydrogenase: TrAFT101_008637, TrAFT101_003160; short-chain 2-methylacyl-CoA dehydrogenase: TrAFT101_007993.
* 2-Methylprop-2-enoyl-CoA <=> (S)-3-Hydroxyisobutyryl-CoA. 2-Methylprop-2-enoyl-CoA + H2O <=> (S)-3-Hydroxyisobutyryl-CoA (R04224, EC 4.2.1.17). Catalysed by enoyl-CoA hydratase: TrAFT101_003994, TrAFT101_009740.
* (S)-3-Hydroxyisobutyryl-CoA <=> (S)-3-Hydroxyisobutyrate. (S)-3-Hydroxyisobutyryl-CoA + H2O <=> CoA + (S)-3-Hydroxyisobutyrate (R05064, EC 3.1.2.4). Catalysed by 3-hydroxyisobutyryl-CoA hydrolase: TrAFT101_008763.
* (S)-3-Hydroxyisobutyrate <=> (S)-Methylmalonate semialdehyde. (S)-3-Hydroxyisobutyrate + NAD+ <=> (S)-Methylmalonate semialdehyde + NADH + H+ (R05066, EC 1.1.1.31). Catalysed by 3-hydroxyisobutyrate/3-hydroxypropionate dehydrogenase: TrAFT101_008011.
* (S)-Methylmalonate semialdehyde <=> Propanoyl-CoA. (S)-Methylmalonate semialdehyde + CoA + NAD+ <=> Propanoyl-CoA + CO2 + NADH + H+ (R00935, EC 1.2.1.27). Catalysed by malonate-semialdehyde dehydrogenase (acetylating) / methylmalonate-semialdehyde dehydrogenase: TrAFT101_001641.
* (S)-Methylmalonate semialdehyde <=> Methylmalonate. (S)-Methylmalonate semialdehyde + NAD+ + H2O <=> Methylmalonate + NADH + H+ (R03869, EC 1.2.1.3). Catalysed by aldehyde dehydrogenase (NAD+): TrAFT101_004281, CLAH10, TrAFT101_010791, TrAFT101_011752, TrAFT101_010722, TrAFT101_009449, TrAFT101_010820.
* (S)-Methylmalonate semialdehyde <=> L-3-Aminoisobutanoate. L-3-Aminoisobutanoate + 2-Oxoglutarate <=> (S)-Methylmalonate semialdehyde + L-Glutamate (R04188, EC 2.6.1.22). Catalysed by 4-aminobutyrate aminotransferase / (S)-3-amino-2-methylpropionate transaminase: TrAFT101_010014, TrAFT101_008525.
* 2-Methylpropanoyl-CoA <=> [Dihydrolipoyllysine-residue (2-methylpropanoyl)transferase] S-(2-methylpropanoyl)dihydrolipoyllysine. 2-Methylpropanoyl-CoA + Enzyme N6-(dihydrolipoyl)lysine <=> CoA + [Dihydrolipoyllysine-residue (2-methylpropanoyl)transferase] S-(2-methylpropanoyl)dihydrolipoyllysine (R02662, EC 2.3.1.168). Catalysed by 2-oxoisovalerate dehydrogenase E2 component (dihydrolipoyl transacylase): TrAFT101_007604.
* (9Z,12Z,15Z)-Octadecatrienoic acid <=> Phosphatidylcholine. Phosphatidylcholine + H2O <=> 1-Acyl-sn-glycero-3-phosphocholine + (9Z,12Z,15Z)-Octadecatrienoic acid (R07859, EC 3.1.1.4). Catalysed by TAG lipase / steryl ester hydrolase / phospholipase A2 / LPA acyltransferase: TrAFT101_005467; cytosolic phospholipase A2: TrAFT101_001377 (36613410).
* Phosphatidylcholine <=> Phosphatidate. Phosphatidylcholine + H2O <=> Phosphatidate + Choline (R01310, EC 3.1.4.4). Catalysed by phospholipase D1/2: TrAFT101_001262 (36607487), TrAFT101_007105 (36611767), TrAFT101_000813 (36618835).
* Phenylpyruvate <=> 2-Hydroxyphenylacetate. Phenylpyruvate + Oxygen <=> 2-Hydroxyphenylacetate + CO2 (R01372, EC 1.13.11.27). Catalysed by 4-hydroxyphenylpyruvate dioxygenase: TrAFT101_003593.
* 2-Phenylacetamide <=> Phenylacetic acid. 2-Phenylacetamide + H2O <=> Phenylacetic acid + Ammonia (R02540, EC 3.5.1.4). Catalysed by amidase: TrAFT101_010617 (36609676), TrAFT101_006733 (36610328), TrAFT101_002180 (36610735), TrAFT101_000651 (36613220), TrAFT101_011517 (36613752), TrAFT101_004691 (36614185), TrAFT101_006559 (36616828), TrAFT101_009309 (36617396), TrAFT101_000359 (36617686), TrAFT101_007083 (36618417), TrAFT101_010821 (36618518), TrAFT101_009314 (36618704), TrAFT101_008387 (36618913), TrAFT101_011030 (36619098).
* 3-Fumarylpyruvate <=> Fumarate + Pyruvate. 3-Fumarylpyruvate + H2O <=> Fumarate + Pyruvate (R01085, EC 3.7.1.5). Catalysed by acylpyruvate hydrolase: TrAFT101_003801 (36607190).
* Phenylacetic acid <=> 2-Hydroxyphenylacetate. Phenylacetic acid + [Reduced NADPH---hemoprotein reductase] + Oxygen <=> 2-Hydroxyphenylacetate + [Oxidized NADPH---hemoprotein reductase] + H2O (R05487, EC 1.14.14.54). Catalysed by phenylacetate 2-hydroxylase: TrAFT101_010726 (36610468).
* L-Phenylalanine <=> 2-Phenylacetamide. L-Phenylalanine + Oxygen <=> 2-Phenylacetamide + CO2 (R00698, EC 1.11.1.21). Catalysed by catalase-peroxidase: TrAFT101_006278 (36608483), KATG2 (36610975).
* L-Phenylalanine <=> Phenethylamine. L-Phenylalanine <=> Phenethylamine + CO2 (R00699, EC 4.1.1.28). Catalysed by aromatic-L-amino-acid/L-tryptophan decarboxylase: TrAFT101_001387.
* L-Tyrosine + 3,4-Dihydroxy-L-phenylalanine <=> Dopaquinone. 3,4-Dihydroxy-L-phenylalanine + L-Tyrosine + Oxygen <=> Dopaquinone + 3,4-Dihydroxy-L-phenylalanine + H2O (R02078, EC 1.14.18.1). Catalysed by tyrosinase: TrAFT101_010490, TrAFT101_009492, TrAFT101_007774, TrAFT101_009487.
* Mandelonitrile <=> Prunasin. Prunasin + H2O <=> Mandelonitrile + D-Glucose (R02558, EC 3.2.1.21). Catalysed by beta-glucosidase: TrAFT101_003163 (36616013), TrAFT101_004028 (36617598); beta-glucosidase: TrAFT101_003502 (36607361), TrAFT101_008571 (36608136), CEL3A (36609570), TrAFT101_000176 (36609574), TrAFT101_010577 (36609661), TrAFT101_002327 (36609818), TrAFT101_000083 (36611132), TrAFT101_001201 (36611674), CEL3B (36615258), TrAFT101_004386 (36617567), TrAFT101_002385 (36617793), TrAFT101_006425 (90966711).
* Prunasin <=> Amygdalin. Prunasin + D-Glucose <=> Amygdalin + H2O (R02985, EC 3.2.1.21). Catalysed by beta-glucosidase: TrAFT101_003163, TrAFT101_004028; beta-glucosidase: TrAFT101_003502, TrAFT101_008571, CEL3A, TrAFT101_000176, TrAFT101_010577, TrAFT101_002327, TrAFT101_000083, TrAFT101_001201, CEL3B, TrAFT101_004386, TrAFT101_002385, TrAFT101_006425.
* Isoquercitrin <=> Rutin. Rutin + H2O <=> Isoquercitrin + beta-L-Rhamnose (R13063, EC 3.2.1.40). Catalysed by alpha-L-rhamnosidase: TrAFT101_009584 (36612193), TrAFT101_006445 (36613982).
* Quercetin <=> Isoquercitrin. Isoquercitrin + H2O <=> Quercetin + beta-D-Glucose (R13065, EC 3.2.1.21). Catalysed by beta-glucosidase: TrAFT101_003502, TrAFT101_008571, CEL3A, TrAFT101_000176, TrAFT101_010577, TrAFT101_002327, TrAFT101_000083, TrAFT101_001201, CEL3B, TrAFT101_004386, TrAFT101_002385, TrAFT101_006425.
* 4-Coumaryl alcohol <=> p-Hydroxyphenyl lignin (R04007, EC 1.11.1.21). Catalysed by catalase-peroxidase: TrAFT101_006278, KATG2.
* Coniferyl alcohol <=> Guaiacyl lignin (R02596, EC 1.11.1.21). Catalysed by catalase-peroxidase: TrAFT101_006278, KATG2.
* Sinapyl alcohol <=> Syringyl lignin (R03919, EC 1.11.1.21). Catalysed by catalase-peroxidase: TrAFT101_006278, KATG2.
* cis-Aconitate <=> Itaconate. cis-Aconitate <=> Itaconate + CO2 (R02243, EC 4.1.1.6). Catalysed by aconitate decarboxylase: TrAFT101_010539 (36612883).
* D-Ribulose 5-phosphate <=> D-Ribulose. ATP + D-Ribulose <=> ADP + D-Ribulose 5-phosphate (R01526, EC 2.7.1.47). Catalysed by D-ribulokinase: TrAFT101_004954 (36616624).
* Guanosine 3'-diphosphate 5'-triphosphate <=> Guanosine 3',5'-bis(diphosphate). Guanosine 3'-diphosphate 5'-triphosphate + H2O <=> Guanosine 3',5'-bis(diphosphate) + Orthophosphate (R03409, EC 3.6.1.11). Catalysed by exopolyphosphatase: TrAFT101_009759 (36618111).
* GDP <=> GTP. GTP + Pyruvate <=> GDP + Phosphoenolpyruvate (R00430, EC 2.7.1.40). Catalysed by pyruvate kinase: PKI1.
* GTP <=> 3',5'-Cyclic GMP. GTP <=> 3',5'-Cyclic GMP + Diphosphate (R00434, EC 4.6.1.1). Catalysed by adenylate cyclase: TrAFT101_007144 (36612783).
* 1,7-Dimethylxanthine <=> 1,7-Dimethyluric acid. 1,7-Dimethylxanthine + Oxygen + H2O <=> 1,7-Dimethyluric acid + Hydrogen peroxide (R07977, EC 1.17.3.2). Catalysed by xanthine dehydrogenase/oxidase: TrAFT101_004901.
* dGTP <=> dGMP. dGTP + H2O <=> dGMP + Diphosphate (R01855, EC 3.6.1.-). Catalysed by XTP/dITP diphosphohydrolase: TrAFT101_009060 (36617419).
* Deoxyguanosine <=> dGMP. dGMP + H2O <=> Deoxyguanosine + Orthophosphate (R01968, EC 3.1.3.89). Catalysed by 5'-deoxynucleotidase: TrAFT101_009728 (36618115).
* Dihydrofolate <=> Folate. Dihydrofolate + NAD+ <=> Folate + NADH + H+ (R02235, EC 1.5.1.3). Catalysed by dihydrofolate reductase: TrAFT101_004112.
* Folate <=> Tetrahydrofolate. Tetrahydrofolate + 2 NAD+ <=> Folate + 2 NADH + 2 H+ (R00937, EC 1.5.1.3). Catalysed by dihydrofolate reductase: TrAFT101_004112.
* Tetrahydrofolate <=> 10-Formyltetrahydrofolate. 10-Formyltetrahydrofolate + H2O <=> Formate + Tetrahydrofolate (R00944, EC 3.5.1.10). Catalysed by formyltetrahydrofolate deformylase: TrAFT101_008325 (36608080).
* 5,10-Methylenetetrahydrofolate <=> 5-Methyltetrahydrofolate. 5-Methyltetrahydrofolate + NADP+ <=> 5,10-Methylenetetrahydrofolate + NADPH + H+ (R01224, EC 1.5.1.53). Catalysed by methylenetetrahydrofolate reductase (NADPH): TrAFT101_001202 (36607500), TrAFT101_008965 (36613616).
* Folinic acid <=> 5,10-Methenyltetrahydrofolate. ATP + Folinic acid + H+ <=> ADP + Orthophosphate + 5,10-Methenyltetrahydrofolate (R02301, EC 6.3.3.2). Catalysed by 5-formyltetrahydrofolate cyclo-ligase: TrAFT101_001037 (36611644).
* Tetrahydrofolate <=> 10-Formyltetrahydrofolate. L-Methionyl-tRNA + 10-Formyltetrahydrofolate <=> Tetrahydrofolate + N-Formylmethionyl-tRNA (R03940, EC 2.1.2.9). Catalysed by methionyl-tRNA formyltransferase: TrAFT101_007063 (36618416).
* Tetrahydrofolate <=> 5,10-Methenyltetrahydrofolate. 5'-Phosphoribosylglycinamide + 5,10-Methenyltetrahydrofolate + H2O <=> 5'-Phosphoribosyl-N-formylglycinamide + Tetrahydrofolate (R04326, EC 2.1.2.2). Catalysed by phosphoribosylglycinamide formyltransferase: TrAFT101_003880.
* Folate <=> Tetrahydrofolate. Tetrahydrofolate + 2 NADP+ <=> Folate + 2 NADPH + 2 H+ (R00940, EC 1.5.1.3). Catalysed by dihydrofolate reductase: TrAFT101_004112.
* Dihydrofolate <=> Folate. Dihydrofolate + NADP+ <=> Folate + NADPH + H+ (R02236, EC 1.5.1.3). Catalysed by dihydrofolate reductase: TrAFT101_004112.
* Thiosulfate <=> Sulfite. Thiosulfate + Cyanide ion <=> Sulfite + Thiocyanate (R01931, EC 2.8.1.1). Catalysed by thiosulfate/3-mercaptopyruvate sulfurtransferase: TrAFT101_005311.
* AMP <=> Adenosine. ATP + Adenosine <=> ADP + AMP (R00185, EC 2.7.1.20). Catalysed by adenosine kinase: TrAFT101_001859 (36616138).
* AMP <=> Adenine. AMP + Diphosphate <=> Adenine + 5-Phospho-alpha-D-ribose 1-diphosphate (R00190, EC 2.4.2.7). Catalysed by adenine phosphoribosyltransferase: TrAFT101_005652 (36608558).
* ATP <=> 3',5'-Cyclic AMP. ATP <=> 3',5'-Cyclic AMP + Diphosphate (R00089, EC 4.6.1.1). Catalysed by adenylate cyclase: TrAFT101_007144.
* dATP <=> dADP. dATP + Pyruvate <=> dADP + Phosphoenolpyruvate (R01138, EC 2.7.1.40). Catalysed by pyruvate kinase: PKI1.
* dADP <=> dAMP. ATP + dAMP <=> ADP + dADP (R01547, EC 2.7.4.3). Catalysed by adenylate kinase: ADK1; adenylate kinase: TrAFT101_009077.
* dAMP <=> Deoxyadenosine. dAMP + H2O <=> Deoxyadenosine + Orthophosphate (R02088, EC 3.1.3.89). Catalysed by 5'-deoxynucleotidase: TrAFT101_009728.
* Deoxyadenosine <=> Deoxyinosine. Deoxyadenosine + H2O <=> Deoxyinosine + Ammonia (R02556, EC 3.5.4.4). Catalysed by adenosine deaminase CECR1: TrAFT101_006607, TrAFT101_006971, TrAFT101_010593.
* Sulfite <=> Sulfate. Sulfite + Oxygen + H2O <=> Sulfate + Hydrogen peroxide (R00533, EC 1.8.3.1). Catalysed by sulfite oxidase: TrAFT101_006840 (36608964), TrAFT101_005429 (36612641).
* Hydrogen sulfide <=> S-Sulfanylglutathione. Hydrogen sulfide + Glutathione + Quinone <=> S-Sulfanylglutathione + Hydroquinone (R11929, EC 1.8.5.8). Catalysed by eukaryotic sulfide quinone oxidoreductase: TrAFT101_011908 (36616915).
* L-Methionine <=> L-Methionine S-oxide. L-Methionine + Thioredoxin disulfide + H2O <=> L-Methionine S-oxide + Thioredoxin (R02025, EC 1.8.4.14). Catalysed by L-methionine (R)-S-oxide reductase: TrAFT101_006954 (36616883).
* 1-(5'-Phosphoribosyl)-5-amino-4-imidazolecarboxamide <=> 5-Amino-4-imidazolecarboxyamide. 1-(5'-Phosphoribosyl)-5-amino-4-imidazolecarboxamide + Diphosphate <=> 5-Amino-4-imidazolecarboxyamide + 5-Phospho-alpha-D-ribose 1-diphosphate (R04378, EC 2.4.2.7). Catalysed by adenine phosphoribosyltransferase: TrAFT101_005652.
* Hypoxanthine <=> Adenine. Adenine + H2O <=> Hypoxanthine + Ammonia (R01244, EC 3.5.4.2). Catalysed by adenine deaminase: TrAFT101_004645 (36610926).
* Dimethylallyl diphosphate <=> tRNA containing 6-isopentenyladenosine. Dimethylallyl diphosphate + tRNA adenine <=> Diphosphate + tRNA containing 6-isopentenyladenosine (R01122, EC 2.5.1.75). Catalysed by tRNA dimethylallyltransferase: TrAFT101_008538 (36614957).
* 3-Methyl-2-oxobutanoic acid <=> [Dihydrolipoyllysine-residue (2-methylpropanoyl)transferase] S-(2-methylpropanoyl)dihydrolipoyllysine. 3-Methyl-2-oxobutanoic acid + Enzyme N6-(lipoyl)lysine <=> [Dihydrolipoyllysine-residue (2-methylpropanoyl)transferase] S-(2-methylpropanoyl)dihydrolipoyllysine + CO2 (R01701, EC 1.2.4.4). Catalysed by 2-oxoisovalerate dehydrogenase E1 component subunit alpha: TrAFT101_003346; 2-oxoisovalerate dehydrogenase E1 component subunit beta: TrAFT101_002620.
* 2-Oxobutanoate <=> 2-(alpha-Hydroxypropyl)thiamine diphosphate. 2-Oxobutanoate + Thiamin diphosphate <=> 2-(alpha-Hydroxypropyl)thiamine diphosphate + CO2 (R10996, EC 1.2.4.4). Catalysed by 2-oxoisovalerate dehydrogenase E1 component subunit alpha: TrAFT101_003346; 2-oxoisovalerate dehydrogenase E1 component subunit beta: TrAFT101_002620.
* 2-(alpha-Hydroxypropyl)thiamine diphosphate <=> Enzyme N6-(S-propyldihydrolipoyl)lysine. 2-(alpha-Hydroxypropyl)thiamine diphosphate + Enzyme N6-(lipoyl)lysine <=> Enzyme N6-(S-propyldihydrolipoyl)lysine + Thiamin diphosphate (R10997, EC 1.2.4.4). Catalysed by 2-oxoisovalerate dehydrogenase E1 component subunit alpha: TrAFT101_003346; 2-oxoisovalerate dehydrogenase E1 component subunit beta: TrAFT101_002620.
* (S)-3-Methyl-2-oxopentanoic acid <=> [Dihydrolipoyllysine-residue (2-methylpropanoyl)transferase] S-(2-methylbutanoyl)dihydrolipoyllysine. (S)-3-Methyl-2-oxopentanoic acid + Enzyme N6-(lipoyl)lysine <=> [Dihydrolipoyllysine-residue (2-methylpropanoyl)transferase] S-(2-methylbutanoyl)dihydrolipoyllysine + CO2 (R04225, EC 1.2.4.4). Catalysed by 2-oxoisovalerate dehydrogenase E1 component subunit alpha: TrAFT101_003346; 2-oxoisovalerate dehydrogenase E1 component subunit beta: TrAFT101_002620.
* (S)-2-Methylbutanoyl-CoA <=> [Dihydrolipoyllysine-residue (2-methylpropanoyl)transferase] S-(2-methylbutanoyl)dihydrolipoyllysine. (S)-2-Methylbutanoyl-CoA + Enzyme N6-(dihydrolipoyl)lysine <=> CoA + [Dihydrolipoyllysine-residue (2-methylpropanoyl)transferase] S-(2-methylbutanoyl)dihydrolipoyllysine (R03174, EC 2.3.1.168). Catalysed by 2-oxoisovalerate dehydrogenase E2 component (dihydrolipoyl transacylase): TrAFT101_007604.
* D-Fructose <=> D-Fructose 6-phosphate. ATP + D-Fructose <=> ADP + D-Fructose 6-phosphate (R00760, EC 2.7.1.1). Catalysed by hexokinase: TrAFT101_002662, TrAFT101_010243, TrAFT101_001631.
* D-Fructose <=> D-Fructose 1-phosphate. ATP + D-Fructose <=> ADP + D-Fructose 1-phosphate (R00866, EC 2.7.1.3). Catalysed by ketohexokinase: TrAFT101_008937 (36616227).
* D-Fructose 1-phosphate <=> Glycerone phosphate. D-Fructose 1-phosphate <=> Glycerone phosphate + D-Glyceraldehyde (R02568, EC 4.1.2.13). Catalysed by fructose-bisphosphate aldolase, class II: TrAFT101_006693.
* alpha-D-Glucose <=> beta-D-Glucose (R01602, EC 5.1.3.3). Catalysed by aldose 1-epimerase: TrAFT101_003017, TrAFT101_005054.
* beta-D-Glucose <=> beta-D-Glucose 6-phosphate. ATP + beta-D-Glucose <=> ADP + beta-D-Glucose 6-phosphate (R01600, EC 2.7.1.1). Catalysed by hexokinase: TrAFT101_002662, TrAFT101_010243, TrAFT101_001631.
* alpha-D-Glucose <=> Dextrin. Dextrin + H2O <=> D-Glucose + Dextrin (R01791, EC 3.2.1.3). Catalysed by glucoamylase: GLA1 (36607951), TrAFT101_000156 (36609580).
* CTP <=> CMP. CTP + H2O <=> CMP + Diphosphate (R00515, EC 3.6.1.-). Catalysed by nucleoside triphosphate pyrophosphatase: TrAFT101_005599 (36609270).
* Cytidine <=> Uridine. Cytidine + H2O <=> Uridine + Ammonia (R01878, EC 3.5.4.5). Catalysed by cytidine deaminase: TrAFT101_003917 (36615630).
* Uridine <=> Uracil. Uridine + H2O <=> Uracil + D-Ribose (R01080, EC 3.2.2.3). Catalysed by uridine nucleosidase: TrAFT101_007581 (36610308).
* Malonate <=> Malonyl-CoA. ATP + Malonate + CoA <=> AMP + Diphosphate + Malonyl-CoA (R12300, EC 6.2.1.76, 6.2.1.-). Catalysed by malonyl-CoA/methylmalonyl-CoA synthetase: TrAFT101_005288, TrAFT101_008268.
* Uracil <=> Pseudouridine 5'-phosphate. Uracil + D-Ribose 5-phosphate <=> Pseudouridine 5'-phosphate + H2O (R01055, EC 4.2.1.70). Catalysed by pseudouridylate synthase / pseudouridine kinase: TrAFT101_001645 (36607851).
* CMP <=> Cytidine. ATP + Cytidine <=> ADP + CMP (R00513, EC 2.7.1.48). Catalysed by uridine kinase: TrAFT101_005135 (36614039).
* CMP <=> Cytidine. UTP + Cytidine <=> UDP + CMP (R00516). Catalysed by uridine kinase: TrAFT101_005135.
* CMP <=> Cytidine. GTP + Cytidine <=> GDP + CMP (R00517, EC 2.7.1.48). Catalysed by uridine kinase: TrAFT101_005135.
* CMP <=> Cytidine. dATP + Cytidine <=> dADP + CMP (R01548). Catalysed by uridine kinase: TrAFT101_005135.
* CMP <=> Cytidine. dGTP + Cytidine <=> dGDP + CMP (R02091). Catalysed by uridine kinase: TrAFT101_005135.
* CMP <=> Cytidine. dCTP + Cytidine <=> dCDP + CMP (R02371). Catalysed by uridine kinase: TrAFT101_005135.
* CMP <=> Cytidine. dUTP + Cytidine <=> dUDP + CMP (R02372). Catalysed by uridine kinase: TrAFT101_005135.
* CDP <=> CMP. ATP + CMP <=> ADP + CDP (R00512, EC 2.7.4.14). Catalysed by UMP-CMP kinase: TrAFT101_002453, URA6.
* dUDP <=> dUMP. ATP + dUMP <=> ADP + dUDP (R02098, EC 2.7.4.9). Catalysed by dTMP kinase: TrAFT101_008315.
* dUMP <=> dCMP. dCMP + H2O <=> dUMP + Ammonia (R01663, EC 3.5.4.12). Catalysed by dCMP deaminase: TrAFT101_006065 (36608563).
* D-Proline <=> 1-Pyrroline-2-carboxylate. D-Proline + Oxygen <=> 1-Pyrroline-2-carboxylate + Hydrogen peroxide (R02894, EC 1.4.3.3). Catalysed by D-amino-acid oxidase: TrAFT101_008000, TrAFT101_006285, TrAFT101_011424.
* Cadaverine <=> 5-Aminopentanal. Cadaverine + H2O + Oxygen <=> 5-Aminopentanal + Ammonia + Hydrogen peroxide (R06740, EC 1.4.3.21). Catalysed by primary-amine oxidase: TrAFT101_009819 (36613830), TrAFT101_000360 (36615735), TrAFT101_006250 (36618221).
* (S)-2,3,4,5-Tetrahydropyridine-2-carboxylate <=> L-Pipecolate. L-Pipecolate + Oxygen <=> (S)-2,3,4,5-Tetrahydropyridine-2-carboxylate + Hydrogen peroxide (R02204, EC 1.5.3.7). Catalysed by sarcosine oxidase / L-pipecolate oxidase: TrAFT101_002641.
* L-Serine <=> Dehydroalanine. L-Serine <=> Dehydroalanine + H2O (R00590, EC 4.3.1.17). Catalysed by L-serine/L-threonine ammonia-lyase: TrAFT101_008924.
* L-Serine <=> L-Cysteine. L-Serine + Hydrogen sulfide <=> L-Cysteine + H2O (R00891, EC 4.2.1.22). Catalysed by cystathionine beta-synthase: TrAFT101_004498.
* L-Serine <=> 5,10-Methylenetetrahydromethanopterin. L-Serine + 5,6,7,8-Tetrahydromethanopterin <=> 5,10-Methylenetetrahydromethanopterin + Glycine + H2O (R09099, EC 2.1.2.1). Catalysed by glycine hydroxymethyltransferase: CBS2, TrAFT101_002963.
* UDP-N-acetyl-alpha-D-glucosamine <=> Chitin. UDP-N-acetyl-alpha-D-glucosamine + Chitin <=> UDP + Chitin (R02335, EC 2.4.1.16). Catalysed by chitin synthase: TrAFT101_001356 (36607982), CHS1 (36608508), CHS2 (36610894), CHS4 (36611521), TrAFT101_001367 (36611860), CHS3 (36612271), TrAFT101_001369 (36616054).
* Chitin <=> N-Acetyl-D-glucosamine. Chitin + H2O <=> N-Acetyl-D-glucosamine + Chitin (R01206, EC 3.2.1.14, 3.2.1.231). Catalysed by chitinase: TrAFT101_004032 (36607160), CHI3_1 (36607628), TrAFT101_011632 (36609138), CHI3_2 (36609295), TrAFT101_010810 (36609357), TrAFT101_010304 (36609547), CHIT33 (36610122), CHI2_1 (36610749), CHIB1 (36611768), TrAFT101_005299 (36612016), CHI2_2 (36612318), TrAFT101_005853 (36613564), TrAFT101_004622 (36613642), CHI2_4 (36613975), TrAFT101_003388 (36617668), TrAFT101_011847 (36618428), CHIT46 (36618554), CHI2_3 (36618743); exo-chitodextrinase (reducing end): TrAFT101_005436 (36613771).
* Chitosan <=> D-Glucosaminide. Chitosan + H2O <=> D-Glucosaminide + Chitosan (R02833, EC 3.2.1.132). Catalysed by chitosanase: TrAFT101_004655 (36610278), TrAFT101_009547 (36612199), TrAFT101_004570 (36615514).
* Chitin <=> Chitobiose. Chitin + H2O <=> Chitobiose + Chitin (R02334, EC 3.2.1.14). Catalysed by chitinase: TrAFT101_004032, CHI3_1, TrAFT101_011632, CHI3_2, TrAFT101_010810, TrAFT101_010304, CHIT33, CHI2_1, CHIB1, TrAFT101_005299, CHI2_2, TrAFT101_005853, TrAFT101_004622, CHI2_4, TrAFT101_003388, TrAFT101_011847, CHIT46, CHI2_3.
* Chitobiose <=> N-Acetyl-D-glucosamine. Chitobiose + H2O <=> 2 N-Acetyl-D-glucosamine (R00022, EC 3.2.1.52). Catalysed by beta-N-acetylhexosaminidase: TrAFT101_009539 (36610828), TrAFT101_002667 (36611754); hexosaminidase: TrAFT101_003453, TrAFT101_000378, TrAFT101_009537.
* Uroporphyrinogen I <=> Coproporphyrinogen I. Uroporphyrinogen I <=> Coproporphyrinogen I + 4 CO2 (R04972, EC 4.1.1.37). Catalysed by uroporphyrinogen decarboxylase: HEM12.
* Heme <=> Cytochrome c. Cytochrome c <=> Apocytochrome c + Heme (R02480, EC 4.4.1.17). Catalysed by cytochrome c heme-lyase: TrAFT101_010857 (36610400), TrAFT101_002871 (36611780).
* Heme <=> Heme O. Heme + H2O + trans,trans-Farnesyl diphosphate <=> Heme O + Diphosphate (R07411, EC 2.5.1.141). Catalysed by heme o synthase: COX10 (36617035).
* Heme O <=> Heme A. Heme O + H2O + 2 Acceptor <=> Heme A + 2 Reduced acceptor (R07412, EC 1.17.99.9). Catalysed by heme a synthase: TrAFT101_002579 (36607729).
* L-Proline <=> Hydroxyproline. L-Proline + 2-Oxoglutarate + Oxygen <=> Hydroxyproline + Succinate + CO2 (R01252, EC 1.14.11.2). Catalysed by prolyl 4-hydroxylase: TrAFT101_004228 (36607341), TrAFT101_010349 (90967155).
* Hydroxyproline <=> L-1-Pyrroline-3-hydroxy-5-carboxylate. Hydroxyproline + NAD+ <=> L-1-Pyrroline-3-hydroxy-5-carboxylate + NADH + H+ (R03291, EC 1.5.1.2). Catalysed by pyrroline-5-carboxylate reductase: TrAFT101_004064, TrAFT101_000032, TrAFT101_008102.
* Hydroxyproline <=> L-1-Pyrroline-3-hydroxy-5-carboxylate. Hydroxyproline + NADP+ <=> L-1-Pyrroline-3-hydroxy-5-carboxylate + NADPH + H+ (R03293, EC 1.5.1.2). Catalysed by pyrroline-5-carboxylate reductase: TrAFT101_004064, TrAFT101_000032, TrAFT101_008102.
* alpha-D-Ribose 1-phosphate <=> D-Ribose 5-phosphate (R01057, EC 5.4.2.2). Catalysed by phosphoglucomutase: TrAFT101_003891.
* UMP <=> UTP. UTP + H2O <=> UMP + Diphosphate (R00662, EC 3.6.1.-). Catalysed by nucleoside triphosphate pyrophosphatase: TrAFT101_005599.
* UMP <=> Uracil. UMP + Diphosphate <=> Uracil + 5-Phospho-alpha-D-ribose 1-diphosphate (R00966, EC 2.4.2.9). Catalysed by uracil phosphoribosyltransferase: TrAFT101_011618 (36609157), FUR1 (36617343).
* UMP <=> Uridine. UTP + Uridine <=> UDP + UMP (R00967). Catalysed by uridine kinase: TrAFT101_005135.
* UMP <=> Uridine. GTP + Uridine <=> GDP + UMP (R00968, EC 2.7.1.48). Catalysed by uridine kinase: TrAFT101_005135.
* UMP <=> Uridine. ITP + Uridine <=> IDP + UMP (R00970). Catalysed by uridine kinase: TrAFT101_005135.
* UMP <=> Uridine. dGTP + Uridine <=> dGDP + UMP (R01880). Catalysed by uridine kinase: TrAFT101_005135.
* UMP <=> Uridine. dTTP + Uridine <=> dTDP + UMP (R02097). Catalysed by uridine kinase: TrAFT101_005135.
* UMP <=> Uridine. dCTP + Uridine <=> dCDP + UMP (R02327). Catalysed by uridine kinase: TrAFT101_005135.
* UMP <=> Uridine. dUTP + Uridine <=> dUDP + UMP (R02332). Catalysed by uridine kinase: TrAFT101_005135.
* Riboflavin <=> FMN. FMN + H2O <=> Riboflavin + Orthophosphate (R00548, EC 3.1.3.2). Catalysed by acid phosphatase: TrAFT101_010387, TrAFT101_003873.
* Thiamin diphosphate <=> Thiamin triphosphate. Thiamin triphosphate + H2O <=> Thiamin diphosphate + Orthophosphate (R00618, EC 3.6.1.28). Catalysed by thiamine-triphosphatase: TrAFT101_002454 (36614702).
* Thiamin diphosphate <=> Thiamin triphosphate. Thiamin diphosphate + ADP <=> Thiamin triphosphate + AMP (R11319, EC 2.7.4.3). Catalysed by adenylate kinase: ADK1.
* 1-Phosphatidyl-D-myo-inositol <=> Inositol 1-phosphate. 1-Phosphatidyl-D-myo-inositol + H2O <=> Inositol 1-phosphate + 1,2-Diacyl-sn-glycerol (R03332, EC 3.1.4.11, 3.1.4.3, 4.6.1.13). Catalysed by phospholipase C: TrAFT101_006828 (36608925); 1-phosphatidylinositol phosphodiesterase: TrAFT101_003932 (36615629), TrAFT101_009715 (36618116); phosphatidylinositol phospholipase C, delta: TrAFT101_008555.
* Inositol 1-phosphate <=> myo-Inositol. Inositol 1-phosphate + H2O <=> myo-Inositol + Orthophosphate (R01185, EC 3.1.3.25). Catalysed by myo-inositol-1(or 4)-monophosphatase: TrAFT101_001374.
